Pathway: Metabolic pathways - Escherichia coli O139:H28 E24377A (ETEC) (part 10 of 11)
KEGG pathway ecw01100
Organism: Escherichia coli O139:H28 E24377A (ETEC) (Prokaryotes > Bacteria > Enterobacteria > Escherichia)
Projected from a reference pathway through KEGG orthologs, so not all of it need apply to this organism.

Further reactions
- O-Acetyl-L-homoserine <=> L-Homoserine. Acetyl-CoA + L-Homoserine <=> CoA + O-Acetyl-L-homoserine (R01776, EC 2.3.1.31). Catalysed by homoserine O-succinyltransferase/O-acetyltransferase: metA.
- Quinate <=> 3-Dehydroquinate. Quinate + NAD+ <=> 3-Dehydroquinate + NADH + H+ (R01872, EC 1.1.1.282). Catalysed by quinate/shikimate dehydrogenase: EcE24377A_1908.
- Glutathionylspermidine <=> Spermidine + Glutathione. ATP + Glutathione + Spermidine <=> ADP + Orthophosphate + Glutathionylspermidine (R01917, EC 6.3.1.8). Catalysed by glutathionylspermidine amidase/synthetase: gsp (EcE24377A_3455).
- Glutathionylspermidine <=> Spermidine + Glutathione. Glutathionylspermidine + H2O <=> Glutathione + Spermidine (R01918, EC 3.5.1.78). Catalysed by glutathionylspermidine amidase/synthetase: gsp.
- O-Acetyl-L-homoserine <=> L-Homocysteine. O-Acetyl-L-homoserine + Thiosulfate + Thioredoxin + H+ <=> L-Homocysteine + Sulfite + Thioredoxin disulfide + Acetate (R02026). Catalysed by cystathionine gamma-synthase: metB.
- Mannitol <=> D-Mannitol 1-phosphate. D-Mannitol 1-phosphate + H2O <=> Mannitol + Orthophosphate (R02167, EC 3.1.3.22). Catalysed by mannitol-1-/sugar-/sorbitol-6-phosphatase: yfbT (EcE24377A_2586); mannitol-1-/sugar-/sorbitol-6-/2-deoxyglucose-6-phosphatase: EcE24377A_1947.
- D-Mannitol 1-phosphate <=> D-Fructose 6-phosphate. D-Mannitol 1-phosphate + NAD+ <=> D-Fructose 6-phosphate + NADH + H+ (R00758, EC 1.1.1.17). Catalysed by mannitol-1-phosphate 5-dehydrogenase: mtlD (EcE24377A_4099).
- Propane-1,2-diol <=> (S)-Lactaldehyde. Propane-1,2-diol + NAD+ <=> (S)-Lactaldehyde + NADH + H+ (R02257, EC 1.1.1.77). Catalysed by lactaldehyde reductase: fucO.
- (S)-Lactaldehyde <=> (S)-Lactate. (S)-Lactaldehyde + NAD+ + H2O <=> (S)-Lactate + NADH + H+ (R01446, EC 1.2.1.22). Catalysed by lactaldehyde dehydrogenase / glycolaldehyde dehydrogenase: aldA.
- (S)-Lactaldehyde <=> Methylglyoxal. (S)-Lactaldehyde + NAD+ <=> Methylglyoxal + NADH + H+ (R10715, EC 1.1.1.6). Catalysed by glycerol dehydrogenase: gldA.
- Arachidonate <=> Phosphatidylcholine. Phosphatidylcholine + H2O <=> 1-Acyl-sn-glycero-3-phosphocholine + Arachidonate (R01317, EC 3.1.1.4). Catalysed by phospholipase A1/A2: pldA.
- Nicotinamide-beta-riboside <=> Nicotinamide. Nicotinamide-beta-riboside + Orthophosphate <=> Nicotinamide + alpha-D-Ribose 1-phosphate (R02294, EC 2.4.2.1). Catalysed by purine-nucleoside phosphorylase: deoD.
- Nicotinamide-beta-riboside <=> Nicotinamide D-ribonucleotide. Nicotinamide D-ribonucleotide + H2O <=> Nicotinamide-beta-riboside + Orthophosphate (R02323, EC 3.1.3.5). Catalysed by 5'-nucleotidase: nagD; 5'/3'-nucleotidase: surE; 5'-nucleotidase / UDP-sugar diphosphatase: ushA.
- Nicotinamide D-ribonucleotide <=> NAD+. NAD+ + H2O <=> AMP + Nicotinamide D-ribonucleotide (R00103, EC 3.6.1.22, 3.6.1.9). Catalysed by NAD+ diphosphatase: nudC; nucleoside triphosphate diphosphatase: EcE24377A_3085.
- Nicotinamide D-ribonucleotide <=> NAD+. ATP + Nicotinamide D-ribonucleotide <=> Diphosphate + NAD+ (R00137, EC 2.7.7.1, 2.7.7.18). Catalysed by nicotinate-nucleotide adenylyltransferase: nadD; HTH-type transcriptional regulator, transcriptional repressor of NAD biosynthesis genes: nadR.
- Nicotinamide D-ribonucleotide <=> Nicotinate D-ribonucleotide. Nicotinamide D-ribonucleotide + H2O <=> Nicotinate D-ribonucleotide + Ammonia (R02322, EC 3.5.1.42). Catalysed by nicotinamide-nucleotide amidase: EcE24377A_2984.
- Nicotinamide-beta-riboside <=> Nicotinamide D-ribonucleotide. ATP + Nicotinamide-beta-riboside <=> ADP + Nicotinamide D-ribonucleotide (R02324, EC 2.7.1.22). Catalysed by HTH-type transcriptional regulator, transcriptional repressor of NAD biosynthesis genes: nadR.
- Propane-1,2-diol <=> Propanal. Propane-1,2-diol <=> Propanal + H2O (R02376, EC 4.2.1.28). Catalysed by propanediol dehydratase large subunit: pduC (EcE24377A_2281); propanediol dehydratase medium subunit: pduD (EcE24377A_2282); propanediol dehydratase small subunit: pduE (EcE24377A_2283).
- Propane-1-ol <=> Propanal. Propane-1-ol + NAD+ <=> Propanal + NADH + H+ (R02377, EC 1.1.1.202). Catalysed by 1-propanol dehydrogenase: pduQ (EcE24377A_2293).
- L-Rhamnose <=> L-Rhamnulose (R02437, EC 5.3.1.14). Catalysed by L-rhamnose isomerase: rhaA (EcE24377A_4434).
- L-Rhamnulose <=> L-Rhamnulose 1-phosphate. ATP + L-Rhamnulose <=> ADP + L-Rhamnulose 1-phosphate (R03014, EC 2.7.1.5). Catalysed by rhamnulokinase: rhaB.
- L-Rhamnulose 1-phosphate <=> Glycerone phosphate. L-Rhamnulose 1-phosphate <=> Glycerone phosphate + (S)-Lactaldehyde (R02263, EC 4.1.2.19). Catalysed by rhamnulose-1-phosphate aldolase: rhaD.
- 2-Dehydro-3-deoxy-L-rhamnonate <=> (S)-Lactaldehyde. 2-Dehydro-3-deoxy-L-rhamnonate <=> (S)-Lactaldehyde + Pyruvate (R02261, EC 4.1.2.53). Catalysed by 2-dehydro-3-deoxy-L-rhamnonate aldolase: EcE24377A_2543.
- Deoxycytidine <=> Deoxyuridine. Deoxycytidine + H2O <=> Deoxyuridine + Ammonia (R02485, EC 3.5.4.5). Catalysed by cytidine deaminase: cdd.
- Deoxyuridine <=> dUMP. ATP + Deoxyuridine <=> ADP + dUMP (R02099, EC 2.7.1.21). Catalysed by thymidine kinase: tdk.
- Deoxyuridine <=> dUMP. dUMP + H2O <=> Deoxyuridine + Orthophosphate (R02102, EC 3.1.3.5, 3.1.3.89, 3.1.3.-). Catalysed by 5'-nucleotidase: nagD; 5'/3'-nucleotidase: surE; 5'-deoxynucleotidase: yfbR; pyrimidine 5'-nucleotidase: yjjG; 5'-nucleotidase / UDP-sugar diphosphatase: ushA.
- Deoxyuridine <=> Uracil. Deoxyuridine + Orthophosphate <=> Uracil + 2-Deoxy-D-ribose 1-phosphate (R02484, EC 2.4.2.3, 2.4.2.4, 2.4.2.1). Catalysed by uridine phosphorylase: udp; thymidine phosphorylase: deoA; purine-nucleoside phosphorylase: deoD.
- (R)-S-Lactoylglutathione <=> Methylglyoxal. (R)-S-Lactoylglutathione <=> Glutathione + Methylglyoxal (R02530, EC 4.4.1.5). Catalysed by lactoylglutathione lyase: gloA (EcE24377A_1862).
- Mannitol <=> D-Mannitol 1-phosphate. Protein N(pi)-phospho-L-histidine + Mannitol <=> Protein histidine + D-Mannitol 1-phosphate (R02704, EC 2.7.1.197). Catalysed by mannitol PTS system EIIA component: cmtB (EcE24377A_3268); mannitol PTS system EIICBA or EIICB component: cmtA (EcE24377A_3267), mtlA (EcE24377A_4098).
- beta-D-Fructose 6-phosphate <=> alpha-D-Glucose 6-phosphate. alpha-D-Glucose 6-phosphate <=> beta-D-Fructose 6-phosphate (R02740, EC 5.3.1.9). Catalysed by glucose-6-phosphate isomerase: pgi.
- 2-Deoxy-D-ribose 1-phosphate <=> 2-Deoxy-D-ribose 5-phosphate (R02749, EC 5.4.2.7). Catalysed by phosphopentomutase: EcE24377A_3849, deoB.
- 2-Deoxy-D-ribose 5-phosphate <=> D-Glyceraldehyde 3-phosphate. 2-Deoxy-D-ribose 5-phosphate <=> D-Glyceraldehyde 3-phosphate + Acetaldehyde (R01066, EC 4.1.2.4). Catalysed by deoxyribose-phosphate aldolase: deoC (EcE24377A_4980).
- 2-Deoxy-D-ribose 5-phosphate <=> Deoxyribose. 2-Deoxy-D-ribose 5-phosphate + ADP <=> Deoxyribose + ATP (R02750, EC 2.7.1.15). Catalysed by ribokinase: rbsK.
- 3-Oxoacyl-[acyl-carrier protein] <=> (3R)-3-Hydroxyacyl-[acyl-carrier protein]. (3R)-3-Hydroxyacyl-[acyl-carrier protein] + NADP+ <=> 3-Oxoacyl-[acyl-carrier protein] + NADPH + H+ (R02767, EC 1.1.1.100). Catalysed by 3-oxoacyl-[acyl-carrier protein] reductase: fabG.
- (3R)-3-Hydroxyacyl-[acyl-carrier protein] <=> trans-2,3-Dehydroacyl-[acyl-carrier protein]. (3R)-3-Hydroxyacyl-[acyl-carrier protein] <=> trans-2,3-Dehydroacyl-[acyl-carrier protein] + H2O (R10208, EC 4.2.1.59). Catalysed by 3-hydroxyacyl-[acyl-carrier protein] dehydratase / trans-2-decenoyl-[acyl-carrier protein] isomerase: fabA; 3-hydroxyacyl-[acyl-carrier-protein] dehydratase: fabZ.
- UDP-N-acetylmuramoyl-L-alanine <=> UDP-N-acetylmuramoyl-L-alanyl-D-glutamate. ATP + UDP-N-acetylmuramoyl-L-alanine + D-Glutamate <=> ADP + Orthophosphate + UDP-N-acetylmuramoyl-L-alanyl-D-glutamate (R02783, EC 6.3.2.9). Catalysed by UDP-N-acetylmuramoylalanine--D-glutamate ligase: murD (EcE24377A_0090).
- UDP-N-acetylmuramoyl-L-alanyl-gamma-D-glutamyl-L-lysine <=> UDPMurNAc(oyl-L-Ala-D-gamma-Glu-L-Lys-D-Ala-D-Ala). ATP + UDP-N-acetylmuramoyl-L-alanyl-gamma-D-glutamyl-L-lysine + D-Alanyl-D-alanine <=> ADP + Orthophosphate + UDPMurNAc(oyl-L-Ala-D-gamma-Glu-L-Lys-D-Ala-D-Ala) (R04573, EC 6.3.2.10). Catalysed by UDP-N-acetylmuramoyl-tripeptide--D-alanyl-D-alanine ligase: murF.
- UDPMurNAc(oyl-L-Ala-D-gamma-Glu-L-Lys-D-Ala-D-Ala) <=> MurAc(oyl-L-Ala-D-gamma-Glu-L-Lys-D-Ala-D-Ala)-diphospho-undecaprenol. UDPMurNAc(oyl-L-Ala-D-gamma-Glu-L-Lys-D-Ala-D-Ala) + di-trans,poly-cis-Undecaprenyl phosphate <=> UMP + MurAc(oyl-L-Ala-D-gamma-Glu-L-Lys-D-Ala-D-Ala)-diphospho-undecaprenol (R05629, EC 2.7.8.13). Catalysed by phospho-N-acetylmuramoyl-pentapeptide-transferase: mraY.
- MurAc(oyl-L-Ala-D-gamma-Glu-L-Lys-D-Ala-D-Ala)-diphospho-undecaprenol <=> Undecaprenyl-diphospho-N-acetylmuramoyl-(N-acetylglucosamine)-L-alanyl-gamma-D-glutamyl-L-lysyl-D-alanyl-D-alanine. MurAc(oyl-L-Ala-D-gamma-Glu-L-Lys-D-Ala-D-Ala)-diphospho-undecaprenol + UDP-N-acetyl-alpha-D-glucosamine <=> Undecaprenyl-diphospho-N-acetylmuramoyl-(N-acetylglucosamine)-L-alanyl-gamma-D-glutamyl-L-lysyl-D-alanyl-D-alanine + UDP (R05662, EC 2.4.1.227). Catalysed by UDP-N-acetylglucosamine--N-acetylmuramyl-(pentapeptide) pyrophosphoryl-undecaprenol N-acetylglucosamine transferase: murG.
- XTP <=> Xanthosine 5'-phosphate. XTP + H2O <=> Xanthosine 5'-phosphate + Diphosphate (R02720, EC 3.6.1.66). Catalysed by XTP/dITP diphosphohydrolase: rdgB.
- Pantetheine <=> Pantetheine 4'-phosphate. ATP + Pantetheine <=> ADP + Pantetheine 4'-phosphate (R02971, EC 2.7.1.33). Catalysed by type I pantothenate kinase: coaA.
- UDP-N-acetylmuramoyl-L-alanine <=> UDP-N-acetylmuramate. ATP + UDP-N-acetylmuramate + L-Alanine <=> ADP + Orthophosphate + UDP-N-acetylmuramoyl-L-alanine (R03193, EC 6.3.2.8). Catalysed by UDP-N-acetylmuramate--alanine ligase: murC (EcE24377A_0093).
- O-Acetyl-L-homoserine <=> L-Cystathionine. O-Acetyl-L-homoserine + L-Cysteine <=> L-Cystathionine + Acetate (R03217, EC 2.5.1.48). Catalysed by cystathionine gamma-synthase: metB.
- Pseudouridine <=> Pseudouridine 5'-phosphate. ATP + Pseudouridine <=> ADP + Pseudouridine 5'-phosphate (R03315, EC 2.7.1.83). Catalysed by pseudouridine kinase: EcE24377A_2463.
- (R)-3-(4-Hydroxyphenyl)lactate <=> 3-(4-Hydroxyphenyl)pyruvate. (R)-3-(4-Hydroxyphenyl)lactate + NAD+ <=> 3-(4-Hydroxyphenyl)pyruvate + NADH + H+ (R03337, EC 1.1.1.237). Catalysed by hydroxycarboxylate dehydrogenase B: EcE24377A_0869.
- (R)-3-(4-Hydroxyphenyl)lactate <=> 3-(4-Hydroxyphenyl)pyruvate. (R)-3-(4-Hydroxyphenyl)lactate + NADP+ <=> 3-(4-Hydroxyphenyl)pyruvate + NADPH + H+ (R03339, EC 1.1.1.237). Catalysed by hydroxycarboxylate dehydrogenase B: EcE24377A_0869.
- 3-(2,3-Dihydroxyphenyl)propanoate <=> 2-Hydroxy-6-oxonona-2,4-diene-1,9-dioate. 3-(2,3-Dihydroxyphenyl)propanoate + Oxygen <=> 2-Hydroxy-6-oxonona-2,4-diene-1,9-dioate (R04376, EC 1.13.11.16). Catalysed by 2,3-dihydroxyphenylpropionate 1,2-dioxygenase: mhpB.
- 2',3'-Cyclic AMP <=> 3'-AMP. 2',3'-Cyclic AMP + H2O <=> 3'-AMP (R03537, EC 3.1.4.16). Catalysed by 2',3'-cyclic-nucleotide 2'-phosphodiesterase / 3'-nucleotidase: cpdB (EcE24377A_4783).
- 3'-AMP <=> Adenosine. 3'-AMP + H2O <=> Adenosine + Orthophosphate (R01562, EC 3.1.3.6). Catalysed by 2',3'-cyclic-nucleotide 2'-phosphodiesterase / 3'-nucleotidase: cpdB; 5'/3'-nucleotidase: surE.
- 2',3'-Cyclic UMP <=> 3'-UMP. 2',3'-Cyclic UMP + H2O <=> 3'-UMP (R03538, EC 3.1.4.16). Catalysed by 2',3'-cyclic-nucleotide 2'-phosphodiesterase / 3'-nucleotidase: cpdB.
- 3'-UMP <=> Uridine. 3'-UMP + H2O <=> Uridine + Orthophosphate (R01877, EC 3.1.3.6). Catalysed by 2',3'-cyclic-nucleotide 2'-phosphodiesterase / 3'-nucleotidase: cpdB; 5'/3'-nucleotidase: surE.
- Cyanate <=> Carbamate. Cyanate + H+ + HCO3- <=> CO2 + Carbamate (R03546, EC 4.2.1.104). Catalysed by cyanate lyase: cynS (EcE24377A_0365).
- Carbamate <=> Carbamoyl phosphate. ATP + Carbamate <=> ADP + Carbamoyl phosphate (R01395, EC 2.7.2.2, 6.3.5.5). Catalysed by carbamate kinase: EcE24377A_0341, arcC, EcE24377A_3199; carbamoyl-phosphate synthase large subunit: carB; carbamoyl-phosphate synthase small subunit: carA.
- L-Selenocysteine <=> L-Alanine + Hydrogen selenide. L-Selenocysteine + Reduced acceptor <=> Hydrogen selenide + L-Alanine + Acceptor (R03599, EC 4.4.1.16). Catalysed by cysteine desulfurase / selenocysteine lyase: sufS (EcE24377A_1896).
- Hydrogen selenide <=> Selenophosphoric acid. ATP + Hydrogen selenide + H2O <=> AMP + Selenophosphoric acid + Orthophosphate (R03595, EC 2.7.9.3). Catalysed by selenide, water dikinase: selD (EcE24377A_1987).
- Selenophosphoric acid <=> L-Selenocysteinyl-tRNA(Sec). L-Seryl-tRNA(Sec) + Selenophosphoric acid <=> L-Selenocysteinyl-tRNA(Sec) + Orthophosphate (R08219, EC 2.9.1.1). Catalysed by L-seryl-tRNA(Ser) seleniumtransferase: selA (EcE24377A_4089).
- Linoleate <=> Phosphatidylcholine. Phosphatidylcholine + H2O <=> 1-Acyl-sn-glycero-3-phosphocholine + Linoleate (R07064, EC 3.1.1.4). Catalysed by phospholipase A1/A2: pldA.
- Glutaminyl-tRNA <=> L-Glutamine. ATP + L-Glutamine + tRNA(Gln) <=> AMP + Diphosphate + Glutaminyl-tRNA (R03652, EC 6.1.1.18). Catalysed by glutaminyl-tRNA synthetase: glnS (EcE24377A_0706).
- Aminoacetone <=> Methylglyoxal. Aminoacetone + H2O + Oxygen <=> Methylglyoxal + Ammonia + Hydrogen peroxide (R02529, EC 1.4.3.21). Catalysed by primary-amine oxidase: tynA.
- Phylloquinone <=> Phylloquinol. Phylloquinone + NADH + H+ <=> Phylloquinol + NAD+ (R03816, EC 1.6.5.2). Catalysed by NAD(P)H dehydrogenase (quinone): wrbA; NAD(P)H dehydrogenase (quinone): EcE24377A_4780.
- 2',3'-Cyclic CMP <=> 3'-CMP. 2',3'-Cyclic CMP + H2O <=> 3'-CMP (R03929, EC 3.1.4.16). Catalysed by 2',3'-cyclic-nucleotide 2'-phosphodiesterase / 3'-nucleotidase: cpdB.
- 3'-CMP <=> Cytidine. 3'-CMP + H2O <=> Cytidine + Orthophosphate (R02370, EC 3.1.3.6). Catalysed by 2',3'-cyclic-nucleotide 2'-phosphodiesterase / 3'-nucleotidase: cpdB; 5'/3'-nucleotidase: surE.
- 3-Hydroxyisovaleryl-CoA <=> 3-Methylcrotonyl-CoA. 3-Hydroxyisovaleryl-CoA <=> 3-Methylcrotonyl-CoA + H2O (R04137, EC 4.2.1.17). Catalysed by enoyl-CoA hydratase: EcE24377A_1578; 3-hydroxyacyl-CoA dehydrogenase / enoyl-CoA hydratase / 3-hydroxybutyryl-CoA epimerase: fadJ; 3-hydroxyacyl-CoA dehydrogenase / enoyl-CoA hydratase / 3-hydroxybutyryl-CoA epimerase / enoyl-CoA isomerase: fadB.
- alpha-D-Galactosyl-(1->4)-beta-D-galactosyl-(1->4)-beta-D-glucosyl-(1<->1)-ceramide <=> Lactosylceramide. alpha-D-Galactosyl-(1->4)-beta-D-galactosyl-(1->4)-beta-D-glucosyl-(1<->1)-ceramide + H2O <=> D-Galactose + Lactosylceramide (R03618, EC 3.2.1.22). Catalysed by alpha-galactosidase: melA; alpha-galactosidase: rafA.
- (2S,3S)-3-Hydroxy-2-methylbutanoyl-CoA <=> 2-Methylacetoacetyl-CoA. (2S,3S)-3-Hydroxy-2-methylbutanoyl-CoA + NAD+ <=> 2-Methylacetoacetyl-CoA + NADH + H+ (R04203, EC 1.1.1.35). Catalysed by 3-hydroxyacyl-CoA dehydrogenase / enoyl-CoA hydratase / 3-hydroxybutyryl-CoA epimerase: fadJ; 3-hydroxyacyl-CoA dehydrogenase / enoyl-CoA hydratase / 3-hydroxybutyryl-CoA epimerase / enoyl-CoA isomerase: fadB.
- (2S,3S)-3-Hydroxy-2-methylbutanoyl-CoA <=> 2-Methylbut-2-enoyl-CoA. (2S,3S)-3-Hydroxy-2-methylbutanoyl-CoA <=> 2-Methylbut-2-enoyl-CoA + H2O (R04204, EC 4.2.1.17). Catalysed by enoyl-CoA hydratase: EcE24377A_1578; 3-hydroxyacyl-CoA dehydrogenase / enoyl-CoA hydratase / 3-hydroxybutyryl-CoA epimerase: fadJ; 3-hydroxyacyl-CoA dehydrogenase / enoyl-CoA hydratase / 3-hydroxybutyryl-CoA epimerase / enoyl-CoA isomerase: fadB.
- 3-(3-Hydroxyphenyl)propanoic acid <=> 3-(2,3-Dihydroxyphenyl)propanoate. 3-(3-Hydroxyphenyl)propanoic acid + Oxygen + NADH + H+ <=> 3-(2,3-Dihydroxyphenyl)propanoate + H2O + NAD+ (R06786, EC 1.14.13.127). Catalysed by 3-(3-hydroxy-phenyl)propionate hydroxylase: mhpA.
- Phenylpropanoate <=> cis-3-(Carboxy-ethyl)-3,5-cyclo-hexadiene-1,2-diol. Phenylpropanoate + Oxygen + NADH + H+ <=> cis-3-(Carboxy-ethyl)-3,5-cyclo-hexadiene-1,2-diol + NAD+ (R06782, EC 1.14.12.19). Catalysed by 3-phenylpropionate/trans-cinnamate dioxygenase ferredoxin reductase component: hcaD; 3-phenylpropionate/trans-cinnamate dioxygenase subunit beta: hcaF; 3-phenylpropionate/trans-cinnamate dioxygenase ferredoxin component: hcaC.
- cis-3-(Carboxy-ethyl)-3,5-cyclo-hexadiene-1,2-diol <=> 3-(2,3-Dihydroxyphenyl)propanoate. cis-3-(Carboxy-ethyl)-3,5-cyclo-hexadiene-1,2-diol + NAD+ <=> 3-(2,3-Dihydroxyphenyl)propanoate + NADH + H+ (R06784, EC 1.3.1.87). Catalysed by 2,3-dihydroxy-2,3-dihydrophenylpropionate dehydrogenase: hcaB.
- L-Selenocysteine <=> L-Selenocystathionine. O-Phosphorylhomoserine + L-Selenocysteine <=> L-Selenocystathionine + Orthophosphate (R04944, EC 2.5.1.48). Catalysed by cystathionine gamma-synthase: metB.
- L-Selenocystathionine <=> Selenohomocysteine. L-Selenocystathionine + H2O <=> Selenohomocysteine + Ammonia + Pyruvate (R04941, EC 4.4.1.13). Catalysed by cysteine-S-conjugate beta-lyase: metC; cysteine-S-conjugate beta-lyase: malY.
- Selenohomocysteine <=> L-Selenomethionine. Selenohomocysteine + 5-Methyltetrahydropteroyltri-L-glutamate <=> L-Selenomethionine + Tetrahydropteroyltri-L-glutamate (R09365, EC 2.1.1.13, 2.1.1.14). Catalysed by 5-methyltetrahydrofolate--homocysteine methyltransferase: metH; 5-methyltetrahydropteroyltriglutamate--homocysteine methyltransferase: metE.
- L-Selenomethionine <=> Selenomethionyl-tRNA(Met). ATP + L-Selenomethionine + tRNA(Met) <=> AMP + Diphosphate + Selenomethionyl-tRNA(Met) (R04773, EC 6.1.1.10). Catalysed by methionyl-tRNA synthetase: metG (EcE24377A_2404).
- L-Selenocysteine <=> L-Selenocystathionine. O-Succinyl-L-homoserine + L-Selenocysteine <=> L-Selenocystathionine + Succinate (R04946, EC 2.5.1.48). Catalysed by cystathionine gamma-synthase: metB.
- D-Urobilinogen <=> Bilirubin beta-diglucuronide. Bilirubin beta-diglucuronide + 2 H2O + 3 Reduced acceptor <=> D-Urobilinogen + 2 D-Glucuronate + 3 Acceptor (R04979, EC 3.2.1.31). Catalysed by beta-glucuronidase: uidA.
- 2',3'-Cyclic GMP <=> Guanosine 3'-phosphate. 2',3'-Cyclic GMP + H2O <=> Guanosine 3'-phosphate (R05135, EC 3.1.4.16). Catalysed by 2',3'-cyclic-nucleotide 2'-phosphodiesterase / 3'-nucleotidase: cpdB.
- Guanosine 3'-phosphate <=> Guanosine. Guanosine 3'-phosphate + H2O <=> Guanosine + Orthophosphate (R02148, EC 3.1.3.6). Catalysed by 2',3'-cyclic-nucleotide 2'-phosphodiesterase / 3'-nucleotidase: cpdB; 5'/3'-nucleotidase: surE.
- trans-3-Chloroallyl aldehyde <=> trans-3-Chloro-2-propene-1-ol. trans-3-Chloro-2-propene-1-ol + NAD+ <=> trans-3-Chloroallyl aldehyde + NADH + H+ (R05233, EC 1.1.1.1). Catalysed by S-(hydroxymethyl)glutathione dehydrogenase / alcohol dehydrogenase: EcE24377A_0381; acetaldehyde dehydrogenase / alcohol dehydrogenase: adhE; alcohol dehydrogenase, propanol-preferring: EcE24377A_1660; alcohol dehydrogenase: adhB.
- cis-3-Chloroallyl aldehyde <=> cis-3-Chloro-2-propene-1-ol. cis-3-Chloro-2-propene-1-ol + NAD+ <=> cis-3-Chloroallyl aldehyde + NADH + H+ (R05234, EC 1.1.1.1). Catalysed by S-(hydroxymethyl)glutathione dehydrogenase / alcohol dehydrogenase: EcE24377A_0381; acetaldehyde dehydrogenase / alcohol dehydrogenase: adhE; alcohol dehydrogenase, propanol-preferring: EcE24377A_1660; alcohol dehydrogenase: adhB.
- cis-2-Chloro-4-carboxymethylenebut-2-en-1,4-olide <=> 2-Chloromaleylacetate. cis-2-Chloro-4-carboxymethylenebut-2-en-1,4-olide + H2O <=> 2-Chloromaleylacetate (R05511, EC 3.1.1.45). Catalysed by carboxymethylenebutenolidase: EcE24377A_4351.
- D-Galactarate <=> 5-Dehydro-4-deoxy-D-glucarate. D-Galactarate <=> 5-Dehydro-4-deoxy-D-glucarate + H2O (R05608, EC 4.2.1.42). Catalysed by galactarate dehydratase: garD (EcE24377A_3608).
- Reduced riboflavin <=> Riboflavin. Reduced riboflavin + NADP+ <=> Riboflavin + NADPH + H+ (R05707, EC 1.5.1.41). Catalysed by NAD(P)H-flavin reductase: fre.
- D-Sorbitol <=> Sorbitol 6-phosphate. Protein N(pi)-phospho-L-histidine + D-Sorbitol <=> Protein histidine + Sorbitol 6-phosphate (R05820, EC 2.7.1.198). Catalysed by glucitol/sorbitol PTS system EIIA component: srlB (EcE24377A_2988); glucitol/sorbitol PTS system EIIB component: srlE (EcE24377A_2987); glucitol/sorbitol PTS system EIIC component: srlA (EcE24377A_2986).
- Sorbitol 6-phosphate <=> Sorbose 1-phosphate. Sorbitol 6-phosphate + NADP+ <=> Sorbose 1-phosphate + NADPH + H+ (R03234, EC 1.1.1.-). Catalysed by L-sorbose 1-phosphate reductase: sorE (EcE24377A_3266).
- Sorbitol 6-phosphate <=> D-Fructose 6-phosphate. Sorbitol 6-phosphate + NAD+ <=> D-Fructose 6-phosphate + NADH + H+ (R07133, EC 1.1.1.140). Catalysed by sorbitol-6-phosphate 2-dehydrogenase: srlD (EcE24377A_2989).
- L-Allothreonine <=> Glycine. L-Allothreonine <=> Glycine + Acetaldehyde (R06171, EC 4.1.2.48). Catalysed by threonine aldolase: ltaE.
- (R,R)-Tartaric acid <=> 2-Hydroxy-3-oxosuccinate. (R,R)-Tartaric acid + NAD+ <=> 2-Hydroxy-3-oxosuccinate + NADH + H+ (R06180, EC 1.1.1.93). Catalysed by tartrate dehydrogenase/decarboxylase / D-malate dehydrogenase: ttuC.
- Quinate <=> 3-Dehydroquinate. Quinate + NADP+ <=> 3-Dehydroquinate + NADPH + H+ (R06846, EC 1.1.1.282). Catalysed by quinate/shikimate dehydrogenase: EcE24377A_1908.
- 1-(1-Alkenyl)-sn-glycero-3-phosphoethanolamine <=> O-1-Alk-1-enyl-2-acyl-sn-glycero-3-phosphoethanolamine. O-1-Alk-1-enyl-2-acyl-sn-glycero-3-phosphoethanolamine + H2O <=> 1-(1-Alkenyl)-sn-glycero-3-phosphoethanolamine + Carboxylate (R07379, EC 3.1.1.4). Catalysed by phospholipase A1/A2: pldA.
- (R)-Lipoate <=> Lipoyl-AMP. ATP + (R)-Lipoate <=> Diphosphate + Lipoyl-AMP (R07770, EC 6.3.1.20). Catalysed by lipoate---protein ligase: lplA.
- 4-Fluoromuconolactone <=> 2-Maleylacetate. 4-Fluoromuconolactone + H2O <=> 2-Maleylacetate + Hydrofluoric acid (R08121, EC 3.1.1.45). Catalysed by carboxymethylenebutenolidase: EcE24377A_4351.
- N-Acetyl-D-galactosamine <=> N-Acetyl-D-galactosamine 6-phosphate. N-Acetyl-D-galactosamine + Protein N(pi)-phospho-L-histidine <=> N-Acetyl-D-galactosamine 6-phosphate + Protein histidine (R08366, EC 2.7.1.-). Catalysed by N-acetylgalactosamine PTS system EIIA component: agaF (EcE24377A_3616); N-acetylgalactosamine PTS system EIIB component: agaV (EcE24377A_3613); N-acetylgalactosamine PTS system EIIC component: agaW (EcE24377A_3614); N-acetylgalactosamine PTS system EIID component: agaE (EcE24377A_3615).
- N-Acetyl-D-galactosamine 6-phosphate <=> D-Galactosamine 6-phosphate. N-Acetyl-D-galactosamine 6-phosphate + H2O <=> D-Galactosamine 6-phosphate + Acetate (R05168, EC 3.5.1.-). Catalysed by N-acetylgalactosamine-6-phosphate deacetylase: nagA2 (EcE24377A_3617).
- D-Galactosamine <=> D-Galactosamine 6-phosphate. D-Galactosamine + Protein N(pi)-phospho-L-histidine <=> D-Galactosamine 6-phosphate + Protein histidine (R08367, EC 2.7.1.-). Catalysed by N-acetylgalactosamine PTS system EIIA component: agaF; galactosamine PTS system EIIB component: agaB (EcE24377A_3620); galactosamine PTS system EIIC component: agaC (EcE24377A_3621); galactosamine PTS system EIID component: agaD (EcE24377A_3622).
- Reduced riboflavin <=> Riboflavin. Reduced riboflavin + NAD+ <=> Riboflavin + NADH + H+ (R09750, EC 1.5.1.41). Catalysed by NAD(P)H-flavin reductase: fre.
- Linamarin <=> Acetone cyanohydrin. Linamarin + H2O <=> Acetone cyanohydrin + beta-D-Glucose (R10040, EC 3.2.1.21). Catalysed by beta-glucosidase: bglX.
- Biotin sulfoxide <=> Biotin. Biotin sulfoxide + NADPH + H+ <=> Biotin + NADP+ + H2O (R10127, EC 1.-.-.-). Catalysed by biotin/methionine sulfoxide reductase: bisC (EcE24377A_4045).
- Propane-1,2-diol <=> Hydroxyacetone. Propane-1,2-diol + NAD+ <=> Hydroxyacetone + NADH + H+ (R10717, EC 1.1.1.6). Catalysed by glycerol dehydrogenase: gldA.
- L-Allothreonine <=> L-2-Amino-3-oxobutanoic acid. L-Allothreonine + NADP+ <=> L-2-Amino-3-oxobutanoic acid + NADPH + H+ (R10851, EC 1.1.1.381). Catalysed by 3-hydroxy acid dehydrogenase / malonic semialdehyde reductase: EcE24377A_1748.
- (S)-2-Aminobutanoate <=> 2-Oxobutanoate. (S)-2-Aminobutanoate + 2-Oxoglutarate <=> 2-Oxobutanoate + L-Glutamate (R10991, EC 2.6.1.42). Catalysed by branched-chain amino acid aminotransferase: ilvE.
- (S)-2-Aminobutanoate <=> gamma-L-Glutamyl-L-2-aminobutyrate. ATP + L-Glutamate + (S)-2-Aminobutanoate <=> ADP + Orthophosphate + gamma-L-Glutamyl-L-2-aminobutyrate (R10993, EC 6.3.2.2). Catalysed by glutamate---cysteine ligase: gshA.
- gamma-L-Glutamyl-L-2-aminobutyrate <=> Ophthalmate. ATP + gamma-L-Glutamyl-L-2-aminobutyrate + Glycine <=> ADP + Orthophosphate + Ophthalmate (R10994, EC 6.3.2.3). Catalysed by glutathione synthase: gshB.
- (R)-Lipoate <=> Enzyme N6-(lipoyl)lysine. ATP + (R)-Lipoate + [Lipoyl-carrier protein]-L-lysine <=> Protein N6-(lipoyl)lysine + AMP + Diphosphate (R11143, EC 6.3.1.20). Catalysed by lipoate---protein ligase: lplA.
- H. pylori KDO2-lipid IVA <=> Stearoyl-KDO2-lipid IVA. Octadecanoyl-[acyl-carrier protein] + H. pylori KDO2-lipid IVA <=> Stearoyl-KDO2-lipid IVA + Acyl-carrier protein (R12193, EC 2.3.1.-). Catalysed by Kdo2-lipid IVA lauroyltransferase/acyltransferase: htrB.
- Acyl-[acyl-carrier protein] <=> Acyl phosphate. Acyl-[acyl-carrier protein] + Orthophosphate <=> Acyl phosphate + Acyl-carrier protein (R12240, EC 2.3.1.274). Catalysed by phosphate acyltransferase: plsX (EcE24377A_1211).
- (R)-Lipoate <=> Lipoylprotein. ATP + (R)-Lipoate + Glycine cleavage system H <=> Lipoylprotein + AMP + Diphosphate (R12433, EC 6.3.1.20). Catalysed by lipoate---protein ligase: lplA.
- Dihydrolipoate <=> Dihydrolipoyl-AMP. ATP + Dihydrolipoate <=> Dihydrolipoyl-AMP + Diphosphate (R12434). Catalysed by lipoate---protein ligase: lplA.
- Daidzin <=> Daidzein. Daidzin + H2O <=> Daidzein + beta-D-Glucose (R13051, EC 3.2.1.21). Catalysed by beta-glucosidase: bglX.
- Acyl-[acyl-carrier protein] + Malonyl-[acyl-carrier protein] <=> 3-Oxoacyl-[acyl-carrier protein] + CO2 + Acyl-carrier protein (R02768, EC 2.3.1.179, 2.3.1.41). Catalysed by 3-oxoacyl-[acyl-carrier-protein] synthase I: fabB; 3-oxoacyl-[acyl-carrier-protein] synthase II: fabF.

Other genes on the map
- EcE24377A_0763: cyd operon protein YbgT [K00424; EC 7.1.1.7]
- atpB (EcE24377A_4254): ATP synthase F0, A subunit [K02108]
- atpF (EcE24377A_4252): ATP synthase F0, B subunit [K02109]
- atpE (EcE24377A_4253): ATP synthase F0, C subunit [K02110]
- atpA (EcE24377A_4250): ATP synthase F1, alpha subunit [K02111; EC 7.1.2.2, 7.2.2.1]
- atpD (EcE24377A_4247): ATP synthase F1, beta subunit [K02112; EC 7.1.2.2, 7.2.2.1]
- atpH (EcE24377A_4251): ATP synthase F1, delta subunit [K02113]
- atpC (EcE24377A_4246): ATP synthase F1, epsilon subunit [K02114]
- atpG (EcE24377A_4249): ATP synthase F1, gamma subunit [K02115]
- cyoC (EcE24377A_0465): cytochrome o ubiquinol oxidase, subunit III [K02299]
- cyoD (EcE24377A_0464): cytochrome o ubiquinol oxidase, subunit IV [K02300]
- fucU (EcE24377A_3109): fucose operon protein FucU [K02431; EC 5.1.3.29]
- nagB (EcE24377A_0703): glucosamine-6-phosphate isomerase [K02564; EC 3.5.99.6]
- rfaC (EcE24377A_4124): lipopolysaccharide heptosyltransferase I [K02841; EC 2.4.99.23]
- rfaF (EcE24377A_4123): lipopolysaccharide heptosyltransferase II [K02843; EC 2.4.99.24]
- rfaG (EcE24377A_4132): lipopolysaccharide core biosynthesis protein RfaG [K02844; EC 2.4.1.-]
- EcE24377A_4125: O-antigen polymerase [K02847; EC 2.4.99.26]
- rfaP (EcE24377A_4131): lipopolysaccharide core biosynthesis protein RfaP [K02848; EC 2.7.1.235]
- rfaQ (EcE24377A_4133): lipopolysaccharide core biosynthesis glycosyltransferase RfaQ [K02849; EC 2.4.99.25]
- rfaY (EcE24377A_4128): lipopolysaccharide core biosynthesis protein RfaY [K02850; EC 2.7.1.-]
- rfaI (EcE24377A_4130): lipopolysaccharide 1,3-galactosyltransferase [K03275; EC 2.4.1.-]
- rfaJ (EcE24377A_4129): lipopolysaccharide 1,2-glucosyltransferase [K03276; EC 2.4.1.-]
- torC (EcE24377A_1113): cytochrome c-type protein torC [K03532]
- torD (EcE24377A_1116): chaperone protein TorD [K03533]
- ftsI (EcE24377A_0086): peptidoglycan synthetase FtsI [K03587; EC 3.4.16.4]
- mtgA (EcE24377A_3695): monofunctional biosynthetic peptidoglycan transglycosylase [K03814; EC 2.4.99.28]
- ndh (EcE24377A_1231): NADH dehydrogenase [K03885; EC 1.6.5.9]
- mrcB (EcE24377A_0153): penicillin-binding protein 1B [K05365; EC 2.4.99.28, 3.4.16.4]
- mrcA (EcE24377A_3867): penicillin-binding protein 1A [K05366; EC 2.4.99.28, 3.4.16.4]
- pbpC (EcE24377A_2803): penicillin-binding protein 1C [K05367; EC 2.4.99.28]
- mrdA (EcE24377A_0661): penicillin-binding protein 2 [K05515; EC 3.4.16.4]
